One subsystem of AGORA2 Neisseria sicca C2010005502, a genome-scale metabolic model of Neisseria sicca C2010005502, version 2.01: 10 reactions and 7 genes.
Reactions are grouped by the subsystem they have in other AGORA2 strains.

1. acyl-carrier protein synthase, EC 2.7.8.7
   apoprotein + Coenzyme A => acyl carrier protein + proton + adenosine 3,5-bismonophosphate(4-)  (cytoplasm)
   Genes: DBZ16_RS14380

2. 3-methyl-2-oxobutanoate hydroxymethyltransferase, EC 2.1.2.11
   3-methyl-2-oxobutanoate + Water + 5,10-Methylenetetrahydrofolate => 2-Dehydropantoate + 5,6,7,8-Tetrahydrofolate  (cytoplasm)
   Genes: DBZ16_RS08590

3. 2 dehydropantoate 2 reductase, EC 1.1.1.169
   2-Dehydropantoate + proton + Nicotinamide adenine dinucleotide phosphate - reduced <=> Nicotinamide adenine dinucleotide phosphate + (R)-Pantoate  (cytoplasm)
   Genes: DBZ16_RS03375

4. pantothenate synthase, EC 6.3.2.1
   beta-alanine + ATP + (R)-Pantoate => AMP + proton + (R)-Pantothenate + Diphosphate  (cytoplasm)
   Genes: DBZ16_RS08600

5. Pantothenate Kinase, EC 2.7.1.33
   ATP + (R)-Pantothenate => D-4-Phosphopantothenate + ADP + proton  (cytoplasm)

6. Phosphopantothenate-Cysteine Ligase, EC 6.3.2.-, 6.3.2.5
   D-4-Phosphopantothenate + ATP + L-cysteine => N-((R)-4-Phosphopantothenoyl)-L-cysteine + AMP + proton + Diphosphate  (cytoplasm)
   Genes: DBZ16_RS13970

7. Phosphopantothenoylcysteine Decarboxylase, EC 4.1.1.36
   N-((R)-4-Phosphopantothenoyl)-L-cysteine + proton => Carbon dioxide + Pantetheine 4-phosphate  (cytoplasm)
   Genes: DBZ16_RS13970 and DBZ16_RS13970

8. Phosphopantetheine Adenylyltransferase (Ec 2.7.7.3)
   ATP + proton + Pantetheine 4-phosphate => Dephospho-CoA + Diphosphate  (cytoplasm)
   Genes: DBZ16_RS09980

9. Dephospho Coenzyme A Kinase, EC 2.7.1.24
   ATP + Dephospho-CoA => ADP + Coenzyme A + proton  (cytoplasm)
   Genes: DBZ16_RS13710

10. (R)-4-Phosphopantothenate:L-Cysteine Ligase Ec:6.3.2.5
   D-4-Phosphopantothenate + CTP + L-cysteine => N-((R)-4-Phosphopantothenoyl)-L-cysteine + CMP + proton + Diphosphate  (cytoplasm)
   Genes: DBZ16_RS13970

Subsystem: CoA synthesis